# Mycolic acid biosynthesis - Mycobacterium tuberculosis BT1
KEGG pathway mtut00074
Organism: Mycobacterium tuberculosis BT1 (Prokaryotes > Bacteria > Actinomycetota > Mycobacterium)
Derived from the reference map by orthology, which does not show that the pathway is active here.
Class: Metabolism > Lipid metabolism

Mycolic acids are alpha-alkyl, beta-hydroxy long-chain fatty acids, which are essential components of the cell walls of mycobacteria and related bacteria such as Nocardia and Rhodococcus. The structures of mycolic acids are composed of a meromycolic chain and an alpha-branch. Functional groups and carbon chain lengths vary depending on the genus, species and strain levels of bacteria. Corynebacteria also synthesize mycolic acids, called corynomycolic acids, which are shorter and less modified than mycobacterial mycolic acids. In mycobacteria, the biosynthetic pathway starts with de novo synthesis and elongation of fatty acids by FAS I and FAS II, respectively. FAS II products undergo further elongation, desaturation and modification to produce meromycolic acids, while carboxylation of very-long-chain acyl-CoA further elongated by FAS I yields carboxyacyl-CoA (alpha-branch). Mycolic beta-ketoester formed by condensation of the activated meromycolic chain and the carboxylated acyl chain, upon reduction, leads to the mature mycolate, TMM (trehalose monomycolate). Mycolyltransferase (Ag85) then catalyzes the transfer of a mycolate from TMM to the cell wall arabinogalactan and to other TMMs to form mAGP and TDM (trehalose dimycolate), respectively.

## Meromycolic acid biosynthesis, initiation and elongation FAS II (KasA and KasB) (module M00886, complete in this genome)
1) Acetyl-CoA => Malonyl-CoA. ATP + Acetyl-CoA + HCO3- <=> ADP + Orthophosphate + Malonyl-CoA (R00742, EC 6.4.1.2). Catalysed by acetyl-CoA/propionyl-CoA/long-chain acyl-CoA carboxylase, biotin carboxylase, biotin carboxyl carrier protein: accA3 (HKBT1_3463); acetyl-CoA/propionyl-CoA carboxylase carboxyl transferase subunit: accD6 (HKBT1_2371).
2) Malonyl-CoA + Acyl-carrier protein => Malonyl-[acyl-carrier protein]. Malonyl-CoA + Acyl-carrier protein <=> CoA + Malonyl-[acyl-carrier protein] (R01626, EC 2.3.1.39, 2.3.1.-). Catalysed by [acyl-carrier-protein] S-malonyltransferase: fabD2 (HKBT1_0681), fabD (HKBT1_2367); fatty acid synthase, bacteria type: fas (HKBT1_2665).
3) Long-chain acyl-CoA + Malonyl-[acyl-carrier protein] => Long-chain 3-oxoacyl-[acyl-carrier protein]. Long-chain acyl-CoA + Malonyl-[acyl-carrier protein] <=> Long-chain 3-oxoacyl-[acyl-carrier protein] + CoA + CO2 (R13257, EC 2.3.1.301). Catalysed by mycobacterial beta-ketoacyl-[acyl-carrier protein] synthase III: fabH (HKBT1_0557).
4) From the product of step 2: Long-chain acyl-[acyl-carrier protein] + Malonyl-[acyl-carrier protein] => Long-chain 3-oxoacyl-[acyl-carrier protein]. Long-chain acyl-[acyl-carrier protein] + Malonyl-[acyl-carrier protein] <=> Long-chain 3-oxoacyl-[acyl-carrier protein] + CO2 + Acyl-carrier protein (R13258, EC 2.3.1.293). Catalysed by meromycolic acid 3-oxoacyl-[acyl-carrier protein] synthase I: HKBT1_2369.
5) Long-chain 3-oxoacyl-[acyl-carrier protein] => Long-chain (3R)-3-hydroxyacyl-[acyl-carrier protein]. Long-chain (3R)-3-hydroxyacyl-[acyl-carrier protein] + NADP+ <=> Long-chain 3-oxoacyl-[acyl-carrier protein] + NADPH + H+ (R13259, EC 1.1.1.-). Catalysed by meromycolic acid 3-oxoacyl-[acyl-carrier protein] reductase: fabG1 (HKBT1_1580).
6) Long-chain (3R)-3-hydroxyacyl-[acyl-carrier protein] => Long-chain trans-2-enoyl-[acyl-carrier protein]. Long-chain (3R)-3-hydroxyacyl-[acyl-carrier protein] <=> Long-chain trans-2-enoyl-[acyl-carrier protein] + H2O (R13260, EC 4.2.1.-). Catalysed by meromycolic acid (3R)-3-hydroxyacyl-[acyl-carrier protein] dehydratase HadA: HKBT1_0667; meromycolic acid (3R)-3-hydroxyacyl-[acyl-carrier protein] dehydratase HadB: hadB (HKBT1_0668).
7) Long-chain trans-2-enoyl-[acyl-carrier protein] => Long-chain acyl-[acyl-carrier protein]. Long-chain acyl-[acyl-carrier protein] + NAD+ <=> Long-chain trans-2-enoyl-[acyl-carrier protein] + NADH + H+ (R13261, EC 1.3.1.118). Catalysed by meromycolic acid enoyl-[acyl-carrier protein] reductase: inhA (HKBT1_1581).
8) From the product of step 2: Very-long-chain acyl-[acyl-carrier protein] + Malonyl-[acyl-carrier protein] => Very-long-chain 3-oxoacyl-[acyl-carrier protein]. Very-long-chain acyl-[acyl-carrier protein] + Malonyl-[acyl-carrier protein] <=> Very-long-chain 3-oxoacyl-[acyl-carrier protein] + CO2 + Acyl-carrier protein (R13262, EC 2.3.1.293). Catalysed by meromycolic acid 3-oxoacyl-[acyl-carrier protein] synthase I: HKBT1_2369.
9) Very-long-chain 3-oxoacyl-[acyl-carrier protein] => Very-long-chain (3R)-3-hydroxyacyl-[acyl-carrier protein]. Very-long-chain (3R)-3-hydroxyacyl-[acyl-carrier protein] + NADP+ <=> Very-long-chain 3-oxoacyl-[acyl-carrier protein] + NADPH + H+ (R13263, EC 1.1.1.-). Catalysed by meromycolic acid 3-oxoacyl-[acyl-carrier protein] reductase: fabG1.
10) Very-long-chain (3R)-3-hydroxyacyl-[acyl-carrier protein] => Very-long-chain trans-2-enoyl-[acyl-carrier protein]. Very-long-chain (3R)-3-hydroxyacyl-[acyl-carrier protein] <=> Very-long-chain trans-2-enoyl-[acyl-carrier protein] + H2O (R13264, EC 4.2.1.-). Catalysed by meromycolic acid (3R)-3-hydroxyacyl-[acyl-carrier protein] dehydratase HadA: HKBT1_0667; meromycolic acid (3R)-3-hydroxyacyl-[acyl-carrier protein] dehydratase HadB: hadB.
11) Very-long-chain trans-2-enoyl-[acyl-carrier protein] => Very-long-chain acyl-[acyl-carrier protein]. Very-long-chain acyl-[acyl-carrier protein] + NAD+ <=> Very-long-chain trans-2-enoyl-[acyl-carrier protein] + NADH + H+ (R13265, EC 1.3.1.118). Catalysed by meromycolic acid enoyl-[acyl-carrier protein] reductase: inhA.
12) From the product of step 2: Ultra-long-chain mono-unsaturated acyl-[acyl-carrier protein] + Malonyl-[acyl-carrier protein] => Ultra-long-chain mono-unsaturated 3-oxo-fatty acyl-[acyl-carrier protein]. Ultra-long-chain mono-unsaturated acyl-[acyl-carrier protein] + Malonyl-[acyl-carrier protein] <=> Ultra-long-chain mono-unsaturated 3-oxo-fatty acyl-[acyl-carrier protein] + CO2 + Acyl-carrier protein (R13266, EC 2.3.1.293). Catalysed by meromycolic acid 3-oxoacyl-[acyl-carrier protein] synthase I: HKBT1_2369.
13) Ultra-long-chain mono-unsaturated 3-oxo-fatty acyl-[acyl-carrier protein] => Ultra-long-chain mono-unsaturated (3R)-3-hydroxyacyl-[acyl-carrier protein]. Ultra-long-chain mono-unsaturated (3R)-3-hydroxyacyl-[acyl-carrier protein] + NADP+ <=> Ultra-long-chain mono-unsaturated 3-oxo-fatty acyl-[acyl-carrier protein] + NADPH + H+ (R13267, EC 1.1.1.-). Catalysed by meromycolic acid 3-oxoacyl-[acyl-carrier protein] reductase: fabG1.
14) Ultra-long-chain mono-unsaturated (3R)-3-hydroxyacyl-[acyl-carrier protein] => Ultra-long-chain mono-unsaturated trans-2-enoyl-[acyl-carrier protein]. Ultra-long-chain mono-unsaturated (3R)-3-hydroxyacyl-[acyl-carrier protein] <=> Ultra-long-chain mono-unsaturated trans-2-enoyl-[acyl-carrier protein] + H2O (R13268, EC 4.2.1.-). Catalysed by meromycolic acid (3R)-3-hydroxyacyl-[acyl-carrier protein] dehydratase HadA: HKBT1_0667; meromycolic acid (3R)-3-hydroxyacyl-[acyl-carrier protein] dehydratase HadB: hadB.
15) Ultra-long-chain mono-unsaturated trans-2-enoyl-[acyl-carrier protein] => Ultra-long-chain mono-unsaturated acyl-[acyl-carrier protein]. Ultra-long-chain mono-unsaturated acyl-[acyl-carrier protein] + NAD+ <=> Ultra-long-chain mono-unsaturated trans-2-enoyl-[acyl-carrier protein] + NADH + H+ (R13269, EC 1.3.1.118). Catalysed by meromycolic acid enoyl-[acyl-carrier protein] reductase: inhA.
16) From the product of step 2: Ultra-long-chain di-unsaturated acyl-[acyl-carrier protein] + Malonyl-[acyl-carrier protein] => Ultra-long-chain di-unsaturated 3-oxo-fatty acyl-[acyl-carrier protein]. Ultra-long-chain di-unsaturated acyl-[acyl-carrier protein] + Malonyl-[acyl-carrier protein] <=> Ultra-long-chain di-unsaturated 3-oxo-fatty acyl-[acyl-carrier protein] + CO2 + Acyl-carrier protein (R13270, EC 2.3.1.294). Catalysed by meromycolic acid 3-oxoacyl-[acyl-carrier protein] synthase II: kasB (HKBT1_2370).
17) Ultra-long-chain di-unsaturated 3-oxo-fatty acyl-[acyl-carrier protein] => Ultra-long-chain di-unsaturated (3R)-3-hydroxyacyl-[acyl-carrier protein]. Ultra-long-chain di-unsaturated (3R)-3-hydroxyacyl-[acyl-carrier protein] + NADP+ <=> Ultra-long-chain di-unsaturated 3-oxo-fatty acyl-[acyl-carrier protein] + NADPH + H+ (R13271, EC 1.1.1.-). Catalysed by meromycolic acid 3-oxoacyl-[acyl-carrier protein] reductase: fabG1.
18) Ultra-long-chain di-unsaturated (3R)-3-hydroxyacyl-[acyl-carrier protein] => Ultra-long-chain di-unsaturated trans-2-enoyl-[acyl-carrier protein]. Ultra-long-chain di-unsaturated (3R)-3-hydroxyacyl-[acyl-carrier protein] <=> Ultra-long-chain di-unsaturated trans-2-enoyl-[acyl-carrier protein] + H2O (R13272, EC 4.2.1.-). Catalysed by meromycolic acid (3R)-3-hydroxyacyl-[acyl-carrier protein] dehydratase HadB: hadB; meromycolic acid (3R)-3-hydroxyacyl-[acyl-carrier protein] dehydratase HadC: HKBT1_0669; meromycolic acid (3R)-3-hydroxyacyl-[acyl-carrier protein] dehydratase HadD: HKBT1_0526.
19) Ultra-long-chain di-unsaturated trans-2-enoyl-[acyl-carrier protein] => Ultra-long-chain di-unsaturated acyl-[acyl-carrier protein]. Ultra-long-chain di-unsaturated acyl-[acyl-carrier protein] + NAD+ <=> Ultra-long-chain di-unsaturated trans-2-enoyl-[acyl-carrier protein] + NADH + H+ (R13273, EC 1.3.1.118). Catalysed by meromycolic acid enoyl-[acyl-carrier protein] reductase: inhA.

## Mycolic acid biosynthesis, meromycolic acid + alpha-carboxyacyl-CoA + trehalose => TMM => TDM/mAGP/GMM (module M00887, complete in this genome)
1) Very-long-chain acyl-CoA => Very-long-chain alpha-carboxyacyl-CoA. ATP + Very-long-chain acyl-CoA + HCO3- <=> ADP + Orthophosphate + Very-long-chain alpha-carboxyacyl-CoA (R13256, EC 6.4.1.-). Catalysed by acetyl-CoA/propionyl-CoA/long-chain acyl-CoA carboxylase, biotin carboxylase, biotin carboxyl carrier protein: accA3; long-chain acyl-CoA carboxylase carboxyl transferase subunit: accD4 (HKBT1_4011); propionyl-CoA/long-chain acyl-CoA carboxylase carboxyl transferase subunit: accD5 (HKBT1_3458); acyl-CoA carboxylase epsilon subunit: HKBT1_3459.
2) New starting compound: Meromycolic acid => Meromycoloyl-[acp Pks13]. ATP + Meromycolic acid + Acyl-carrier protein <=> AMP + Diphosphate + Meromycoloyl-[acp Pks13] (R13274, EC 6.2.1.-). Catalysed by fatty acyl-AMP ligase FadD32: fadD32 (HKBT1_4013).
3) Meromycoloyl-[acp Pks13] + Very-long-chain alpha-carboxyacyl-CoA + alpha,alpha-Trehalose => Trehalose mycolic-beta-ketoester. Meromycoloyl-[acp] + Very-long-chain alpha-carboxyacyl-CoA + alpha,alpha-Trehalose <=> Trehalose mycolic-beta-ketoester + CoA + CO2 + Acyl-carrier protein (R13275). Catalysed by polyketide synthase 13: pks13 (HKBT1_4012).
4) Trehalose mycolic-beta-ketoester => Trehalose monomycolate. Trehalose monomycolate + NADP+ <=> Trehalose mycolic-beta-ketoester + NADPH + H+ (R13276). Catalysed by mycolic acid reductase: HKBT1_2649.
5) Trehalose monomycolate => Trehalose dimycolate. 2 Trehalose monomycolate <=> alpha,alpha-Trehalose + Trehalose dimycolate (R13277, EC 2.3.1.122). Catalysed by diacylglycerol O-acyltransferase / trehalose O-mycolyltransferase / mycolyltransferase Ag85: fbpC (HKBT1_0139).
6) From the product of step 4: Trehalose monomycolate => mAGP. Trehalose monomycolate + AGP <=> alpha,alpha-Trehalose + mAGP (R13278, EC 2.3.1.-). Catalysed by diacylglycerol O-acyltransferase / trehalose O-mycolyltransferase / mycolyltransferase Ag85: fbpC.
7) From the product of step 4: Trehalose monomycolate + D-Glucose => Glucose monomycolate. Trehalose monomycolate + D-Glucose <=> alpha,alpha-Trehalose + Glucose monomycolate (R13280, EC 2.3.1.-). Catalysed by diacylglycerol O-acyltransferase / trehalose O-mycolyltransferase / mycolyltransferase Ag85: fbpC.

## Further reactions
* Apo-[acyl-carrier protein] => Acyl-carrier protein. CoA + Apo-[acyl-carrier protein] <=> Adenosine 3',5'-bisphosphate + Acyl-carrier protein (R01625, EC 2.7.8.7). Catalysed by holo-[acyl-carrier protein] synthase: acpS (HKBT1_2664); enterobactin synthetase component D / holo-[acyl-carrier protein] synthase: HKBT1_2939.

## Other genes on the map
* /: holo-[acyl-carrier protein] synthase [EC:6.3.2.14 2.7.8.7]
* HKBT1_1428: acyl carrier protein [K02078]
* acpP (HKBT1_2368): acyl carrier protein [K02078]
* desA1 (HKBT1_0866): acyl-[acyl-carrier protein] desaturase [K03921; EC 1.14.19.2, 1.14.19.11, 1.14.19.26]
* desA2 (HKBT1_1159): acyl-[acyl-carrier protein] desaturase [K03922; EC 1.14.19.2, 1.14.19.-]
* umaA (HKBT1_0487): mycolic acid synthase UmaA [K26590; EC 2.1.1.-]
* pcaA (HKBT1_0488): mycolic acid synthase PcaA [K26591]
* mmaA4 (HKBT1_0674): methoxy mycolic acid synthase 4 [K26592]
* mmaA3 (HKBT1_0675): methoxy mycolic acid synthase 3 [K26593]
* mmaA2 (HKBT1_0676): methoxy mycolic acid synthase 2 [K26595]
* mmaA1 (HKBT1_0677): methoxy mycolic acid synthase 1 [K26594; EC 2.1.1.-]
* HKBT1_0525: cyclopropane-fatty-acyl-phospholipid synthase 2 [K26596]
* fgd2 (HKBT1_0142): F420-dependent glucose-6-phosphate dehydrogenase [K00120; EC 1.1.98.-]

## Modules complete in this genome
* Mycolic acid biosynthesis, meromycolic acid + alpha-carboxyacyl-CoA + trehalose => TMM => TDM/mAGP/GMM (M00887)
* Meromycolic acid biosynthesis, initiation and elongation FAS II (KasA) (M00885)
* Meromycolic acid biosynthesis, initiation and elongation FAS II (KasA and KasB) (M00886)
